creinhardtii (AuReMe/aureme_docker): Pyruvate metabolism
Organism: Chlamydomonas reinhardtii
44 reactions and 66 genes.

1. Pyruvate decarboxylase, chloroplast, EC 4.1.1.1
   2-(alpha-Hydroxyethyl)thiamine diphosphate -> Acetaldehyde + Thiamine diphosphate  (chloroplast)

2. Acetaldehyde dehydrogenase (acetylating), chloroplast, EC 1.2.1.10
   Acetaldehyde + CoA + NAD+ -> Acetyl-CoA + H+ + NADH  (chloroplast)
   Genes: Cre17.g746997.t1.1

3. malate synthase, chloroplast, EC 2.3.3.9
   Acetyl-CoA + Glyoxylate + H2O -> CoA + H+ + L-Malate  (chloroplast)
   Genes: Cre03.g144807.t1.1

4. malate dehydrogenase (oxaloacetate decarboxylating) (NADP+), EC 1.1.1.40
   L-Malate + NADP+ <-> CO2 + NADPH + Pyruvate  (chloroplast)
   Genes: Cre14.g629700.t1.1 or (Cre14.g629750.t1.1 or Cre14.g629750.t2.1) or Cre06.g251400.t1.2 or Cre14.g628650.t1.2 or Cre01.g022500.t1.2

5. L-lactate dehydrogenase, EC 1.1.1.27
   L-Lactate + NAD+ <-> H+ + NADH + Pyruvate  (chloroplast)

6. pyruvate formate lyase, EC 2.3.1.54
   CoA + Pyruvate -> Acetyl-CoA + Formate  (chloroplast)
   Genes: Cre01.g044800.t1.2

7. phosphotransacetylase, EC 2.3.1.8
   Acetyl-CoA + Phosphate <-> Acetyl phosphate + CoA  (chloroplast)
   Genes: (Cre17.g699000.t1.2 or Cre17.g699000.t2.1) or Cre09.g396650.t1.2

8. acetate kinase, chloroplast, EC 2.7.2.1, 2.7.2.15
   Acetate + ATP <-> Acetyl phosphate + ADP  (chloroplast)
   Genes: Cre17.g709850.t1.2 or Cre09.g396700.t1.2

9. Acylphosphatase, EC 3.6.1.7
   Acetyl phosphate + H2O -> Acetate + H+ + Phosphate  (chloroplast)
   Genes: Cre12.g541850.t1.2

10. Acetyl-CoA carboxylase, EC 6.4.1.2
   Acetyl-CoA + ATP + Bicarbonate -> ADP + Malonyl-CoA + Phosphate  (chloroplast)
   Genes: Cre17.g715250.t1.2 and (Cre12.g484000.t1.2 or Cre12.g519100.t1.2 or Cre08.g359350.t1.2)

11. 2-isopropylmalate synthase, chloroplast, EC 2.3.3.13
   3-Methyl-2-oxobutanoate + Acetyl-CoA + H2O -> 3-Carboxy-3-hydroxy-4-methylpentanoate + CoA + H+  (chloroplast)
   Genes: Cre06.g258733.t1.1 or Cre06.g258733.t2.1

12. pyruvate synthase, EC 1.2.7.1, 1.2.7.11
   CoA + 2 Oxidized ferredoxin + Pyruvate + 3 H+ -> Acetyl-CoA + CO2 + 2 Reduced ferredoxin  (chloroplast)
   Genes: (Cre02.g095137.t1.1 or Cre02.g095137.t2.1) and (Cre16.g658400.t1.2 or Cre17.g700950.t1.2 or Cre03.g183850.t1.2 or Cre06.g306350.t1.2 or (Cre07.g334800.t1.2 or Cre07.g334800.t2.1))

13. (FeFe)-hydrogenase, chloroplast, EC 1.12.7.2, 1.12.99.-
   2 Reduced ferredoxin <-> 2 Oxidized ferredoxin + H2 + 2 H+  (chloroplast)
   Genes: (Cre03.g199800.t1.1 or Cre09.g396600.t1.1) and (Cre16.g658400.t1.2 or Cre17.g700950.t1.2 or Cre03.g183850.t1.2 or Cre06.g306350.t1.2 or (Cre07.g334800.t1.2 or Cre07.g334800.t2.1))

14. alcohol dehydrogenase (ethanol, NADP), chloroplast, EC 1.1.1.1, 1.1.1.184, 1.1.1.2
   Acetaldehyde + H+ + NADPH -> Ethanol + NADP+  (chloroplast)
   Genes: Cre09.g394658.t1.1

15. Pyruvate decarboxylase, EC 4.1.1.1
   2-(alpha-Hydroxyethyl)thiamine diphosphate -> Acetaldehyde + Thiamine diphosphate  (mitochondria)
   Genes: Cre03.g165700.t1.1

16. alcohol dehydrogenase (ethanol: NAD), mitochondrial
   Acetaldehyde + H+ + NADH -> Ethanol + NAD+  (mitochondria)
   Genes: Cre16.g669125.t1.1 or Cre16.g669150.t1.2 or Cre17.g746997.t1.1

17. aldehyde dehydrogenase (acetaldehyde, NAD), mitochondrial
   Acetaldehyde + H2O + NAD+ -> Acetate + 2 H+ + NADH  (mitochondria)
   Genes: Cre12.g500150.t1.1

18. acetate kinase, mitochondrial, EC 2.7.2.1, 2.7.2.15
   Acetate + ATP <-> Acetyl phosphate + ADP  (mitochondria)
   Genes: Cre17.g709850.t1.2 or Cre09.g396700.t1.2

19. phosphotransacetylase, mitochondrial, EC 2.3.1.8
   Acetyl-CoA + Phosphate <-> Acetyl phosphate + CoA  (mitochondria)
   Genes: (Cre17.g699000.t1.2 or Cre17.g699000.t2.1) or Cre09.g396650.t1.2

20. malate synthase, glyoxysomal
   Acetyl-CoA + Glyoxylate + H2O -> CoA + H+ + L-Malate  (glyoxysome)
   Genes: Cre03.g144807.t1.1

21. aspartate aminotransferase
   2-Oxoglutarate + L-Aspartate <-> L-Glutamate + Oxaloacetate  (cytosol)
   Genes: Cre02.g097900.t1.2 or Cre09.g387726.t1.1 or Cre02.g147302.t1.1

22. phosphoenolpyruvate carboxykinase, EC 4.1.1.49
   ATP + Oxaloacetate -> ADP + CO2 + Phosphoenolpyruvate  (cytosol)
   Genes: Cre02.g141400.t1.2

23. (R)-Lactaldehyde:NAD+ oxidoreductase
   (R)-Lactaldehyde + NAD+ <-> Methylglyoxal + NADH + H+  (cytosol)
   Genes: Cre16.g689700.t1.1

24. Lactoylglutathione lyase, EC 4.4.1.5
   Reduced glutathione + Methylglyoxal -> (R)-S-Lactoylglutathione  (cytosol)
   Genes: Cre10.g466500.t1.2 or (Cre16.g678200.t1.1 or Cre16.g678200.t2.1) or Cre04.g216100.t1.1

25. L-lactate dehydrogenase, mitochondria
   L-Lactate + NAD+ <-> H+ + NADH + Pyruvate  (mitochondria)

26. D-lactate dehydrogenase, EC 1.1.1.28
   D-Lactate + NAD+ <-> H+ + NADH + Pyruvate  (mitochondria)
   Genes: Cre07.g324550.t1.1

27. Formate C-acetyltransferase, mitochondrial, EC 2.3.1.54
   CoA + Pyruvate -> Acetyl-CoA + Formate  (mitochondria)
   Genes: Cre01.g044800.t1.2

28. malate synthase, mitochondrial, EC 2.3.3.9
   Acetyl-CoA + Glyoxylate + H2O -> CoA + H+ + L-Malate  (mitochondria)
   Genes: Cre03.g144807.t1.1

29. acetaldehyde-CoA dehydrogenase, mitochondrial
   Acetyl-CoA + 2 NADH + 2 H+ -> CoA + Ethanol + 2 NAD+  (mitochondria)
   Genes: Cre16.g669150.t1.2 or Cre17.g746997.t1.1

30. pyruvate carboxy-lyase (acetaldehyde-forming), EC 4.1.1.1
   Pyruvate + H+ -> Acetaldehyde + CO2  (mitochondria)
   Genes: Cre03.g165700.t1.1

31. Acetaldehyde dehydrogenase (acetylating), EC 1.2.1.10
   Acetaldehyde + CoA + NAD+ -> Acetyl-CoA + H+ + NADH  (cytosol)
   Genes: Cre17.g746997.t1.1

32. Acetyl-CoA C-acetyltransferase
   2 Acetyl-CoA -> Acetoacetyl-CoA + CoA  (cytosol)
   Genes: Cre02.g146050.t1.2

33. acetaldehyde-CoA dehydrogenase
   Acetyl-CoA + 2 NADH + 2 H+ -> CoA + Ethanol + 2 NAD+  (cytosol)
   Genes: Cre16.g669150.t1.2 or Cre17.g746997.t1.1

34. alcohol dehydrogenase (ethanol, NADP)
   Acetaldehyde + H+ + NADPH -> Ethanol + NADP+  (cytosol)
   Genes: Cre09.g394658.t1.1

35. alcohol dehydrogenase (ethanol: NAD)
   Acetaldehyde + H+ + NADH -> Ethanol + NAD+  (cytosol)
   Genes: Cre16.g669125.t1.1 or Cre16.g669150.t1.2 or Cre17.g746997.t1.1

36. aldehyde dehydrogenase (acetaldehyde, NAD)
   Acetaldehyde + H2O + NAD+ -> Acetate + 2 H+ + NADH  (cytosol)
   Genes: Cre12.g500150.t1.1

37. Hydroxyacylglutathione hydrolase, EC 3.1.2.6
   H2O + (R)-S-Lactoylglutathione -> Reduced glutathione + H+ + D-Lactate  (mitochondria)
   Genes: Cre12.g557700.t1.2 or (Cre06.g276450.t1.1 or Cre06.g276450.t2.1) or Cre06.g276350.t1.1

38. D-lactate dehydrogenase (cytochrome)
   2 Ferricytochrome c + D-Lactate -> 2 Ferrocytochrome c + 2 H+ + Pyruvate  (mitochondria)
   Genes: (Cre10.g434900.t1.1 or Cre08.g370550.t1.1) and (Cre12.g522600.t1.2 or Cre15.g638500.t1.2)

39. (R)-Lactaldehyde:NAD+ oxidoreductase (glutathione-formylating)
   (R)-Lactaldehyde + Reduced glutathione + NAD+ -> (R)-S-Lactoylglutathione + NADH + H+  (cytosol)
   Genes: (Cre12.g543350.t1.1 or Cre12.g543350.t2.1 or Cre12.g543350.t3.1) or Cre12.g543400.t1.2 or Cre07.g321700.t1.2

40. L-lactate dehydrogenase (cytochrome)
   2 Ferricytochrome c + L-Lactate -> 2 Ferrocytochrome c + 2 H+ + Pyruvate  (mitochondria)
   Genes: (Cre09.g403200.t1.2 or Cre09.g403200.t2.1) and (Cre12.g522600.t1.2 or Cre15.g638500.t1.2)

41. L-Lactate dehydrogenase (ferricytochrome)
   2 Ferricytochrome c + L-Lactate -> 2 Ferrocytochrome c + 2 H+ + Pyruvate  (glyoxysome)
   Genes: Cre09.g403200.t1.2 or Cre09.g403200.t2.1

42. (FeFe)-hydrogenase, cytoplasm, EC 1.12.7.2, 1.12.99.-
   2 Reduced ferredoxin <-> 2 Oxidized ferredoxin + H2 + 2 H+  (cytosol)
   Genes: (Cre03.g199800.t1.1 or Cre09.g396600.t1.1) and (Cre01.g006100.t1.2 or Cre12.g487900.t1.2 or Cre06.g291650.t1.2)

43. (FeFe)-hydrogenase, mitochondria, EC 1.12.7.2, 1.12.99.-
   2 Reduced ferredoxin <-> 2 Oxidized ferredoxin + H2 + 2 H+  (mitochondria)
   Genes: (Cre03.g199800.t1.1 or Cre09.g396600.t1.1) and Cre12.g559950.t1.2

44. phosphoenolpyruvate carboxykinase, mitochondria, EC 4.1.1.49
   ATP + Oxaloacetate -> ADP + CO2 + Phosphoenolpyruvate  (mitochondria)
   Genes: Cre02.g141400.t1.2

Genes: Cre14.g629700.t1.1, Cre14.g629750.t1.1, Cre14.g629750.t2.1, Cre06.g251400.t1.2, Cre14.g628650.t1.2, Cre01.g022500.t1.2, Cre03.g165700.t1.1, Cre03.g144807.t1.1, Cre17.g709850.t1.2, Cre09.g396700.t1.2, Cre02.g097900.t1.2, Cre09.g387726.t1.1, Cre02.g147302.t1.1, Cre16.g689700.t1.1, Cre07.g324550.t1.1, Cre17.g699000.t1.2, Cre17.g699000.t2.1, Cre09.g396650.t1.2, Cre02.g146050.t1.2, Cre17.g746997.t1.1, Cre17.g715250.t1.2, Cre12.g484000.t1.2, Cre12.g519100.t1.2, Cre08.g359350.t1.2, Cre16.g669150.t1.2, Cre09.g394658.t1.1, Cre16.g669125.t1.1, Cre12.g500150.t1.1, Cre12.g541850.t1.2, Cre10.g434900.t1.1, Cre08.g370550.t1.1, Cre12.g522600.t1.2, Cre15.g638500.t1.2, Cre12.g557700.t1.2, Cre06.g276450.t1.1, Cre06.g276450.t2.1, Cre06.g276350.t1.1, Cre06.g258733.t1.1, Cre06.g258733.t2.1, Cre12.g543350.t1.1, Cre12.g543350.t2.1, Cre12.g543350.t3.1, Cre12.g543400.t1.2, Cre07.g321700.t1.2, Cre10.g466500.t1.2, Cre16.g678200.t1.1, Cre16.g678200.t2.1, Cre04.g216100.t1.1, Cre09.g403200.t1.2, Cre09.g403200.t2.1, Cre01.g044800.t1.2, Cre02.g095137.t1.1, Cre02.g095137.t2.1, Cre16.g658400.t1.2, Cre17.g700950.t1.2, Cre03.g183850.t1.2, Cre06.g306350.t1.2, Cre07.g334800.t1.2, Cre07.g334800.t2.1, Cre03.g199800.t1.1, Cre09.g396600.t1.1, Cre01.g006100.t1.2, Cre12.g487900.t1.2, Cre06.g291650.t1.2, Cre12.g559950.t1.2, Cre02.g141400.t1.2